Cholesterol metabolism in Escherichia coli cloneA i1
Subsystem of AGORA2 Escherichia coli cloneA i1, a genome-scale metabolic model of Escherichia coli cloneA i1, version 2.01. It holds 5 reactions and 6 genes.

1. Dimethylallyltranstransferase, EC 2.5.1.1
   Dimethylallyl diphosphate + Isopentenyl diphosphate => Geranyl diphosphate + Diphosphate  (cytosol)
   Genes: I01_RS05870 and (WP_000347226.1 or I01_RS18940) and unknown genes
   Rhea 22411; KEGG R01658; MetaNetX MNXR97512

2. Geranyltranstransferase, EC 2.5.1.10
   Geranyl diphosphate + Isopentenyl diphosphate => Farnesyl diphosphate + Diphosphate  (cytosol)
   Genes: ((I01_RS18940 or WP_000347226.1) and I01_RS05870 and unknown genes or (WP_000347226.1 or I01_RS18940)
   Rhea 19364; KEGG R02003; MetaNetX MNXR99634

3. Farnesyltranstransferase, EC 2.5.1.29
   Farnesyl diphosphate + Isopentenyl diphosphate => 2-trans,6-trans,10-trans-geranylgeranyl diphosphate(3-) + Diphosphate  (cytosol)
   Genes: I01_RS05870
   MetaNetX MNXR55435

4. Farnesyltranstransferase (Trans, Trans, Cis-Geranylgeranyl Diphosphate-Generating), EC 2.5.1.-
   Farnesyl diphosphate + Isopentenyl diphosphate => Diphosphate + trans,trans,cis-Geranylgeranyl diphosphate  (cytosol)
   Genes: I01_RS19970
   MetaNetX MNXR99666

5. Squalene epoxidase (nad[c])
   H+ + NADH + O2 + squalene => (S)-2,3-epoxysqualene + H2O + NAD+  (cytosol)
   Genes: WP_001350871.1 or WP_001350654.1
   MetaNetX MNXR4898

Genes: I01_RS05870, WP_000347226.1, I01_RS18940, I01_RS19970, WP_001350871.1, WP_001350654.1